Transport, periplasmatic in Escherichia coli str K 12 substr MG1655star (part 6 of 6)
Subsystem of AGORA2 Escherichia coli str K 12 substr MG1655star, a genome-scale metabolic model of Escherichia coli str K 12 substr MG1655star, version 2.01. It holds 1147 reactions.

968. SCH 57871 Glucuronide diffusion extracellular to periplasm (SCH_57871_GLCtex)
   SCH 57871 Glucuronide [extracellular space] ⇌ SCH 57871 Glucuronide [periplasm]

969. Glucuronate transport in via proton symport SCH 57871 Glucuronide, periplasmatic (SCH_57871_GLCt2pp)
   H+ [periplasm] + SCH 57871 Glucuronide [periplasm] → H+ [cytosol] + SCH 57871 Glucuronide [cytosol]

970. beta-glucuronidase reaction product export SCH 57871, periplasmatic (SCH_57871tepp)
   SCH 57871 [cytosol] → SCH 57871 [periplasm]

971. SCH 57871 diffusion extracellular to periplasm (SCH_57871tex)
   SCH 57871 [extracellular space] ⇌ SCH 57871 [periplasm]

972. selenite diffusion extracellular to periplasm (SELNItex)
   selenite [extracellular space] ⇌ selenite [periplasm]

973. selenate diffusion extracellular to periplasm (SELtex)
   selenate [extracellular space] ⇌ selenate [periplasm]

974. D-serine diffusion extracellular to periplasm (SER_Dtex)
   D-serine [extracellular space] ⇌ D-serine [periplasm]

975. d_Serine transport via proton symport, periplasmatic (DSERt2rpp)
   H+ [periplasm] + D-serine [periplasm] ⇌ H+ [cytosol] + D-serine [cytosol]

976. L-serine diffusion extracellular to periplasm (SER_Ltex)
   L-serine [extracellular space] ⇌ L-serine [periplasm]

977. Major Facilitator (Mfs) Tcdb:2.A.18.8.1, periplasmatic (r2471pp)
   H+ [periplasm] + L-serine [periplasm] → H+ [cytosol] + L-serine [cytosol]

978. Major Facilitator (Mfs) Tcdb:2.A.1.44.1, periplasmatic (r2526pp)
   L-serine [periplasm] ⇌ L-serine [cytosol]

979. Nw 1689 Acyl Glucuronide diffusion extracellular to periplasm (SFND_1689_GLCtex)
   Nw 1689 Acyl Glucuronide [extracellular space] ⇌ Nw 1689 Acyl Glucuronide [periplasm]

980. Glucuronate transport in via proton symport Nw 1689 Acyl Glucuronide, periplasmatic (SFND_1689_GLCt2pp)
   H+ [periplasm] + Nw 1689 Acyl Glucuronide [periplasm] → H+ [cytosol] + Nw 1689 Acyl Glucuronide [cytosol]

981. beta-glucuronidase reaction product export Nw 1689 (N-Dealkylated Safinamide), periplasmatic (SFND_1689tepp)
   Nw 1689 (N-Dealkylated Safinamide) [cytosol] → Nw 1689 (N-Dealkylated Safinamide) [periplasm]

982. Nw 1689 (N-Dealkylated Safinamide) diffusion extracellular to periplasm (SFND_1689tex)
   Nw 1689 (N-Dealkylated Safinamide) [extracellular space] ⇌ Nw 1689 (N-Dealkylated Safinamide) [periplasm]

983. Sulfathiazole Glucuronide diffusion extracellular to periplasm (SFTZ_GLCtex)
   Sulfathiazole Glucuronide [extracellular space] ⇌ Sulfathiazole Glucuronide [periplasm]

984. Glucuronate transport in via proton symport Sulfathiazole Glucuronide, periplasmatic (SFTZ_GLCt2pp)
   H+ [periplasm] + Sulfathiazole Glucuronide [periplasm] → H+ [cytosol] + Sulfathiazole Glucuronide [cytosol]

985. beta-glucuronidase reaction product export Sulfathiazole, periplasmatic (SFTZtepp)
   Sulfathiazole [cytosol] → Sulfathiazole [periplasm]

986. Sulfathiazole diffusion extracellular to periplasm (SFTZtex)
   Sulfathiazole [extracellular space] ⇌ Sulfathiazole [periplasm]

987. Siroheme diffusion extracellular to periplasm (SHEMEtex)
   Siroheme [extracellular space] ⇌ Siroheme [periplasm]

988. Siroheme transport via ABC system, periplasmatic (SHEMEabcpp)
   ATP [cytosol] + H2O [cytosol] + Siroheme [periplasm] → ADP [cytosol] + H+ [cytosol] + phosphate [cytosol] + Siroheme [cytosol]

989. simvastatin-acyl-glucuronide diffusion extracellular to periplasm (SIMVGLUCtex)
   simvastatin-acyl-glucuronide [extracellular space] ⇌ simvastatin-acyl-glucuronide [periplasm]

990. Glucuronate transport in via proton symport simvastatin-acyl-glucuronide, periplasmatic (SIMVGLUCt2pp)
   H+ [periplasm] + simvastatin-acyl-glucuronide [periplasm] → H+ [cytosol] + simvastatin-acyl-glucuronide [cytosol]

991. 2-Sulfamoylacetylphenol Glucuronide diffusion extracellular to periplasm (SMAP_GLCtex)
   2-Sulfamoylacetylphenol Glucuronide [extracellular space] ⇌ 2-Sulfamoylacetylphenol Glucuronide [periplasm]

992. Glucuronate transport in via proton symport 2-Sulfamoylacetylphenol Glucuronide, periplasmatic (SMAP_GLCt2pp)
   H+ [periplasm] + 2-Sulfamoylacetylphenol Glucuronide [periplasm] → H+ [cytosol] + 2-Sulfamoylacetylphenol Glucuronide [cytosol]

993. beta-glucuronidase reaction product export 2-Sulfamoylacetylphenol, periplasmatic (SMAPtepp)
   2-Sulfamoylacetylphenol [cytosol] → 2-Sulfamoylacetylphenol [periplasm]

994. 2-Sulfamoylacetylphenol diffusion extracellular to periplasm (SMAPtex)
   2-Sulfamoylacetylphenol [extracellular space] ⇌ 2-Sulfamoylacetylphenol [periplasm]

995. beta-glucuronidase reaction product export simvastatin dihydroxy acid form, periplasmatic (SMVACIDtepp)
   simvastatin dihydroxy acid form [cytosol] → simvastatin dihydroxy acid form [periplasm]

996. simvastatin dihydroxy acid form diffusion extracellular to periplasm (SMVACIDtex)
   simvastatin dihydroxy acid form [extracellular space] ⇌ simvastatin dihydroxy acid form [periplasm]

997. SN38 glucuronide diffusion extracellular to periplasm (SN38Gtex)
   SN38 glucuronide [extracellular space] ⇌ SN38 glucuronide [periplasm]

998. Glucuronate transport in via proton symport SN38 glucuronide, periplasmatic (SN38Gt2pp)
   H+ [periplasm] + SN38 glucuronide [periplasm] → H+ [cytosol] + SN38 glucuronide [cytosol]

999. beta-glucuronidase reaction product export SN-38 (active metabolite of irinotecan), periplasmatic (SN38tepp)
   SN-38 [cytosol] → SN-38 [periplasm]

1000. SN-38 diffusion extracellular to periplasm (SN38tex)
   SN-38 [extracellular space] ⇌ SN-38 [periplasm]

1001. sulfate diffusion extracellular to periplasm (SO4tex)
   sulfate [extracellular space] ⇌ sulfate [periplasm]

1002. sulfate transport in via proton symport, periplasmatic (SO4t2pp)
   H+ [periplasm] + sulfate [periplasm] ⇌ H+ [cytosol] + sulfate [cytosol]

1003. sulfate transport via ABC system, periplasmatic (SULabcpp), EC 3.6.3.25
   ATP [cytosol] + H2O [cytosol] + sulfate [periplasm] → ADP [cytosol] + H+ [cytosol] + phosphate [cytosol] + sulfate [cytosol]

1004. Spermidine diffusion extracellular to periplasm (SPMDtex)
   Spermidine [extracellular space] ⇌ Spermidine [periplasm]

1005. spermidine transport via ABC system, periplasmatic (SPMDabcpp), EC 3.6.3.31
   ATP [cytosol] + H2O [cytosol] + Spermidine [periplasm] → ADP [cytosol] + H+ [cytosol] + phosphate [cytosol] + Spermidine [cytosol]

1006. Sulfinpyrazone Glucuronide diffusion extracellular to periplasm (SPZ_GLCtex)
   Sulfinpyrazone Glucuronide [extracellular space] ⇌ Sulfinpyrazone Glucuronide [periplasm]

1007. Glucuronate transport in via proton symport Sulfinpyrazone Glucuronide, periplasmatic (SPZ_GLCt2pp)
   H+ [periplasm] + Sulfinpyrazone Glucuronide [periplasm] → H+ [cytosol] + Sulfinpyrazone Glucuronide [cytosol]

1008. Sulfinpyrazone Sulfone Glucuronide diffusion extracellular to periplasm (SPZ_SFN_GLCtex)
   Sulfinpyrazone Sulfone Glucuronide [extracellular space] ⇌ Sulfinpyrazone Sulfone Glucuronide [periplasm]

1009. Glucuronate transport in via proton symport Sulfinpyrazone Sulfone Glucuronide, periplasmatic (SPZ_SFN_GLCt2pp)
   H+ [periplasm] + Sulfinpyrazone Sulfone Glucuronide [periplasm] → H+ [cytosol] + Sulfinpyrazone Sulfone Glucuronide [cytosol]

1010. beta-glucuronidase reaction product export Sulfinpyrazone Sulfone, periplasmatic (SPZ_SFNtepp)
   Sulfinpyrazone Sulfone [cytosol] → Sulfinpyrazone Sulfone [periplasm]

1011. Sulfinpyrazone Sulfone diffusion extracellular to periplasm (SPZ_SFNtex)
   Sulfinpyrazone Sulfone [extracellular space] ⇌ Sulfinpyrazone Sulfone [periplasm]

1012. beta-glucuronidase reaction product export Sulfinpyrazone, periplasmatic (SPZtepp)
   Sulfinpyrazone [cytosol] → Sulfinpyrazone [periplasm]

1013. Sulfinpyrazone diffusion extracellular to periplasm (SPZtex)
   Sulfinpyrazone [extracellular space] ⇌ Sulfinpyrazone [periplasm]

1014. Sitagliptin M3 (Ether Glucuronide Conjugate Of A Hydroxylated Derivative) diffusion extracellular to periplasm (STG_M3tex)
   Sitagliptin M3 (Ether Glucuronide Conjugate Of A Hydroxylated Derivative) [extracellular space] ⇌ Sitagliptin M3 (Ether Glucuronide Conjugate Of A Hydroxylated Derivative) [periplasm]

1015. Glucuronate transport in via proton symport Sitagliptin M3 (Ether Glucuronide Conjugate Of A Hydroxylated Derivative), periplasm... <Preview truncated at 128 characters> (STG_M3t2pp)
   H+ [periplasm] + Sitagliptin M3 (Ether Glucuronide Conjugate Of A Hydroxylated Derivative) [periplasm] → H+ [cytosol] + Sitagliptin M3 (Ether Glucuronide Conjugate Of A Hydroxylated Derivative) [cytosol]

1016. Sitagliptin M4 (N-Carbomyl Glucuronide Conjugate) diffusion extracellular to periplasm (STG_M4tex)
   Sitagliptin M4 (N-Carbomyl Glucuronide Conjugate) [extracellular space] ⇌ Sitagliptin M4 (N-Carbomyl Glucuronide Conjugate) [periplasm]

1017. Glucuronate transport in via proton symport Sitagliptin M4 (N-Carbomyl Glucuronide Conjugate), periplasmatic (STG_M4t2pp)
   H+ [periplasm] + Sitagliptin M4 (N-Carbomyl Glucuronide Conjugate) [periplasm] → H+ [cytosol] + Sitagliptin M4 (N-Carbomyl Glucuronide Conjugate) [cytosol]

1018. beta-glucuronidase reaction product export Sitagliptin, periplasmatic (STGtepp)
   Sitagliptin [cytosol] → Sitagliptin [periplasm]

1019. Sitagliptin diffusion extracellular to periplasm (STGtex)
   Sitagliptin [extracellular space] ⇌ Sitagliptin [periplasm]

1020. Sucrose diffusion extracellular to periplasm (SUCRtex)
   Sucrose [extracellular space] ⇌ Sucrose [periplasm]

1021. sucrose transport via PEP:Pyr PTS, periplasmatic (SUCptspp)
   Phosphoenolpyruvate [cytosol] + Sucrose [periplasm] → Pyruvate [cytosol] + Sucrose 6-phosphate [cytosol]

1022. sulfoacetate diffusion extracellular to periplasm (SULFACtex)
   sulfoacetate [extracellular space] ⇌ sulfoacetate [periplasm]

1023. sulfoacetate transport via ABC system, periplasmatic (SULFACabcpp)
   ATP [cytosol] + H2O [cytosol] + sulfoacetate [periplasm] → ADP [cytosol] + H+ [cytosol] + phosphate [cytosol] + sulfoacetate [cytosol]

1024. S-4-Hydroxywarfarin Glucuronate diffusion extracellular to periplasm (S_4OH_WARF_GLCtex)
   S-4-Hydroxywarfarin Glucuronate [extracellular space] ⇌ S-4-Hydroxywarfarin Glucuronate [periplasm]

1025. Glucuronate transport in via proton symport S-4-Hydroxywarfarin Glucuronate, periplasmatic (S_4OH_WARF_GLCt2pp)
   S-4-Hydroxywarfarin Glucuronate [periplasm] + H+ [periplasm] → S-4-Hydroxywarfarin Glucuronate [cytosol] + H+ [cytosol]

1026. beta-glucuronidase reaction product export S-4-Hydroxywarfarin, periplasmatic (S_4OH_WARFtepp)
   S-4-Hydroxywarfarin [cytosol] → S-4-Hydroxywarfarin [periplasm]

1027. S-4-Hydroxywarfarin diffusion extracellular to periplasm (S_4OH_WARFtex)
   S-4-Hydroxywarfarin [extracellular space] ⇌ S-4-Hydroxywarfarin [periplasm]

1028. S-6-Hydroxywarfarin Glucuronate diffusion extracellular to periplasm (S_6OH_WARF_GLCtex)
   S-6-Hydroxywarfarin Glucuronate [extracellular space] ⇌ S-6-Hydroxywarfarin Glucuronate [periplasm]

1029. Glucuronate transport in via proton symport S-6-Hydroxywarfarin Glucuronate, periplasmatic (S_6OH_WARF_GLCt2pp)
   S-6-Hydroxywarfarin Glucuronate [periplasm] + H+ [periplasm] → S-6-Hydroxywarfarin Glucuronate [cytosol] + H+ [cytosol]

1030. beta-glucuronidase reaction product export S-6-Hydroxywarfarin, periplasmatic (S_6OH_WARFtepp)
   S-6-Hydroxywarfarin [cytosol] → S-6-Hydroxywarfarin [periplasm]

1031. S-6-Hydroxywarfarin diffusion extracellular to periplasm (S_6OH_WARFtex)
   S-6-Hydroxywarfarin [extracellular space] ⇌ S-6-Hydroxywarfarin [periplasm]

1032. D-Tagaturonate diffusion extracellular to periplasm (TAGURtex)
   D-Tagaturonate [extracellular space] ⇌ D-Tagaturonate [periplasm]

1033. D-Tagaturonate transport via ABC system, periplasmatic (TAGURabcpp)
   ATP [cytosol] + H2O [cytosol] + D-Tagaturonate [periplasm] → ADP [cytosol] + H+ [cytosol] + phosphate [cytosol] + D-Tagaturonate [cytosol]

1034. N-(2-Methyl-3-Chlorophenyl)-Anthranilic Acid diffusion extracellular to periplasm (TATtex)
   N-(2-Methyl-3-Chlorophenyl)-Anthranilic Acid [extracellular space] ⇌ N-(2-Methyl-3-Chlorophenyl)-Anthranilic Acid [periplasm]

1035. Glucuronate transport in via proton symport N-(2-Methyl-3-Chlorophenyl)-Anthranilic Acid, periplasmatic (TATt2pp)
   H+ [periplasm] + N-(2-Methyl-3-Chlorophenyl)-Anthranilic Acid [periplasm] → H+ [cytosol] + N-(2-Methyl-3-Chlorophenyl)-Anthranilic Acid [cytosol]

1036. Taurine diffusion extracellular to periplasm (TAURtex)
   Taurine [extracellular space] ⇌ Taurine [periplasm]

1037. taurine transport via ABC system, periplasmatic (TAURabcpp), EC 3.6.3.36
   ATP [cytosol] + H2O [cytosol] + Taurine [periplasm] → ADP [cytosol] + H+ [cytosol] + phosphate [cytosol] + Taurine [cytosol]

1038. Troglitazone Glucuronide diffusion extracellular to periplasm (TGZ_GLCtex)
   Troglitazone Glucuronide [extracellular space] ⇌ Troglitazone Glucuronide [periplasm]

1039. Glucuronate transport in via proton symport Troglitazone Glucuronide, periplasmatic (TGZ_GLCt2pp)
   H+ [periplasm] + Troglitazone Glucuronide [periplasm] → H+ [cytosol] + Troglitazone Glucuronide [cytosol]

1040. beta-glucuronidase reaction product export Troglitazone, periplasmatic (TGZtepp)
   Troglitazone [cytosol] → Troglitazone [periplasm]

1041. Troglitazone diffusion extracellular to periplasm (TGZtex)
   Troglitazone [extracellular space] ⇌ Troglitazone [periplasm]

1042. Tetrahydrofolate secretion, periplasmatic (THFtepp)
   5,6,7,8-Tetrahydrofolate [cytosol] → 5,6,7,8-Tetrahydrofolate [periplasm]

1043. 5,6,7,8-Tetrahydrofolate diffusion extracellular to periplasm (THFtex)
   5,6,7,8-Tetrahydrofolate [extracellular space] ⇌ 5,6,7,8-Tetrahydrofolate [periplasm]

1044. Thiamin diffusion extracellular to periplasm (THMtex)
   Thiamin [extracellular space] ⇌ Thiamin [periplasm]

1045. thiamine transport via ABC system, periplasmatic (THMabcpp)
   ATP [cytosol] + H2O [cytosol] + Thiamin [periplasm] → ADP [cytosol] + H+ [cytosol] + phosphate [cytosol] + Thiamin [cytosol]

1046. Thiamine export via diffusion, periplasmatic (THMtepp)
   Thiamin [cytosol] → Thiamin [periplasm]

1047. L-threonine diffusion extracellular to periplasm (THR_Ltex)
   L-threonine [extracellular space] ⇌ L-threonine [periplasm]

1048. L-threonine reversible transport via proton symport, periplasmatic (THRt2rpp)
   H+ [periplasm] + L-threonine [periplasm] ⇌ H+ [cytosol] + L-threonine [cytosol]

1049. beta-glucuronidase reaction product export thiomethyl-sulphoxide-conjugate-acetaminophen, periplasmatic (THSACMPtepp)
   thiomethyl-sulphoxide-conjugate-acetaminophen [cytosol] → thiomethyl-sulphoxide-conjugate-acetaminophen [periplasm]

1050. thiomethyl-sulphoxide-conjugate-acetaminophen diffusion extracellular to periplasm (THSACMPtex)
   thiomethyl-sulphoxide-conjugate-acetaminophen [extracellular space] ⇌ thiomethyl-sulphoxide-conjugate-acetaminophen [periplasm]

1051. Thymidine diffusion extracellular to periplasm (THYMDtex)
   Thymidine [extracellular space] ⇌ Thymidine [periplasm]

1052. Thymidine Transport in via Proton Symport Reversible, periplasmatic (THMDt2rpp)
   H+ [periplasm] + Thymidine [periplasm] ⇌ H+ [cytosol] + Thymidine [cytosol]

1053. Thymidine Transport in via Sodium Symport, periplasmatic (THMDt4pp)
   Sodium [periplasm] + Thymidine [periplasm] → Sodium [cytosol] + Thymidine [cytosol]

1054. beta-glucuronidase reaction product export Tolfenamic Acid 1A, periplasmatic (TLF_A_1Atepp)
   Tolfenamic Acid 1A [cytosol] → Tolfenamic Acid 1A [periplasm]

1055. Tolfenamic Acid 1A diffusion extracellular to periplasm (TLF_A_1Atex)
   Tolfenamic Acid 1A [extracellular space] ⇌ Tolfenamic Acid 1A [periplasm]

1056. beta-glucuronidase reaction product export Tolfenamic Acid 1B, periplasmatic (TLF_A_1Btepp)
   Tolfenamic Acid 1B [cytosol] → Tolfenamic Acid 1B [periplasm]

1057. Tolfenamic Acid 1B diffusion extracellular to periplasm (TLF_A_1Btex)
   Tolfenamic Acid 1B [extracellular space] ⇌ Tolfenamic Acid 1B [periplasm]

1058. beta-glucuronidase reaction product export Tolfenamic Acid 1X, periplasmatic (TLF_A_1Xtepp)
   Tolfenamic Acid 1X [cytosol] → Tolfenamic Acid 1X [periplasm]

1059. Tolfenamic Acid 1X diffusion extracellular to periplasm (TLF_A_1Xtex)
   Tolfenamic Acid 1X [extracellular space] ⇌ Tolfenamic Acid 1X [periplasm]

1060. beta-glucuronidase reaction product export Tolfenamic Acid 2A, periplasmatic (TLF_A_2Atepp)
   Tolfenamic Acid 2A [cytosol] → Tolfenamic Acid 2A [periplasm]

1061. Tolfenamic Acid 2A diffusion extracellular to periplasm (TLF_A_2Atex)
   Tolfenamic Acid 2A [extracellular space] ⇌ Tolfenamic Acid 2A [periplasm]

1062. beta-glucuronidase reaction product export Tolfenamic Acid 2, periplasmatic (TLF_A_2tepp)
   Tolfenamic Acid 2 [cytosol] → Tolfenamic Acid 2 [periplasm]

1063. Tolfenamic Acid 2 diffusion extracellular to periplasm (TLF_A_2tex)
   Tolfenamic Acid 2 [extracellular space] ⇌ Tolfenamic Acid 2 [periplasm]

1064. beta-glucuronidase reaction product export Tolfenamic Acid 3, periplasmatic (TLF_A_3tepp)
   Tolfenamic Acid 3 [cytosol] → Tolfenamic Acid 3 [periplasm]

1065. Tolfenamic Acid 3 diffusion extracellular to periplasm (TLF_A_3tex)
   Tolfenamic Acid 3 [extracellular space] ⇌ Tolfenamic Acid 3 [periplasm]

1066. beta-glucuronidase reaction product export Tolfenamic Acid 4, periplasmatic (TLF_A_4tepp)
   Tolfenamic Acid 4 [cytosol] → Tolfenamic Acid 4 [periplasm]

1067. Tolfenamic Acid 4 diffusion extracellular to periplasm (TLF_A_4tex)
   Tolfenamic Acid 4 [extracellular space] ⇌ Tolfenamic Acid 4 [periplasm]

1068. N-(2-Hydroxymethyl-3-Chlorophenyl)-Anthranilic Acid  diffusion extracellular to periplasm (TLF_A_M1tex)
   N-(2-Hydroxymethyl-3-Chlorophenyl)-Anthranilic Acid [extracellular space] ⇌ N-(2-Hydroxymethyl-3-Chlorophenyl)-Anthranilic Acid [periplasm]

1069. Glucuronate transport in via proton symport N-(2-Hydroxymethyl-3-Chlorophenyl)-Anthranilic Acid, periplasmatic (TLF_A_M1t2pp)
   H+ [periplasm] + N-(2-Hydroxymethyl-3-Chlorophenyl)-Anthranilic Acid [periplasm] → H+ [cytosol] + N-(2-Hydroxymethyl-3-Chlorophenyl)-Anthranilic Acid [cytosol]

1070. N-(2-Hydroxymethyl-3-Chloro-4-Hydroxyphenyl)-Anthranilic Acid  diffusion extracellular to periplasm (TLF_A_M2tex)
   N-(2-Hydroxymethyl-3-Chloro-4-Hydroxyphenyl)-Anthranilic Acid [extracellular space] ⇌ N-(2-Hydroxymethyl-3-Chloro-4-Hydroxyphenyl)-Anthranilic Acid [periplasm]

1071. Glucuronate transport in via proton symport N-(2-Hydroxymethyl-3-Chloro-4-Hydroxyphenyl)-Anthranilic Acid, periplasmatic (TLF_A_M2t2pp)
   H+ [periplasm] + N-(2-Hydroxymethyl-3-Chloro-4-Hydroxyphenyl)-Anthranilic Acid [periplasm] → H+ [cytosol] + N-(2-Hydroxymethyl-3-Chloro-4-Hydroxyphenyl)-Anthranilic Acid [cytosol]

1072. N-(2-Formyl-3-Chlorophenyl) Anthranilic Acid  diffusion extracellular to periplasm (TLF_A_M3tex)
   N-(2-Formyl-3-Chlorophenyl) Anthranilic Acid [extracellular space] ⇌ N-(2-Formyl-3-Chlorophenyl) Anthranilic Acid [periplasm]

1073. Glucuronate transport in via proton symport N-(2-Formyl-3-Chlorophenyl) Anthranilic Acid, periplasmatic (TLF_A_M3t2pp)
   H+ [periplasm] + N-(2-Formyl-3-Chlorophenyl) Anthranilic Acid [periplasm] → H+ [cytosol] + N-(2-Formyl-3-Chlorophenyl) Anthranilic Acid [cytosol]

1074. Tolfenamic Acid M4A diffusion extracellular to periplasm (TLF_A_M4Atex)
   Tolfenamic Acid M4A [extracellular space] ⇌ Tolfenamic Acid M4A [periplasm]

1075. Glucuronate transport in via proton symport Tolfenamic Acid M4A, periplasmatic (TLF_A_M4At2pp)
   H+ [periplasm] + Tolfenamic Acid M4A [periplasm] → H+ [cytosol] + Tolfenamic Acid M4A [cytosol]

1076. N-(2-Methyl-3- Chloro-4-Hydroxyphenyl)-Anthranilic Acid  diffusion extracellular to periplasm (TLF_A_M4tex)
   N-(2-Methyl-3- Chloro-4-Hydroxyphenyl)-Anthranilic Acid [extracellular space] ⇌ N-(2-Methyl-3- Chloro-4-Hydroxyphenyl)-Anthranilic Acid [periplasm]

1077. Glucuronate transport in via proton symport N-(2-Methyl-3- Chloro-4-Hydroxyphenyl)-Anthranilic Acid, periplasmatic (TLF_A_M4t2pp)
   H+ [periplasm] + N-(2-Methyl-3- Chloro-4-Hydroxyphenyl)-Anthranilic Acid [periplasm] → H+ [cytosol] + N-(2-Methyl-3- Chloro-4-Hydroxyphenyl)-Anthranilic Acid [cytosol]

1078. Tolfenamic Acid M5A diffusion extracellular to periplasm (TLF_A_M5Atex)
   Tolfenamic Acid M5A [extracellular space] ⇌ Tolfenamic Acid M5A [periplasm]

1079. Glucuronate transport in via proton symport Tolfenamic Acid M5A, periplasmatic (TLF_A_M5At2pp)
   H+ [periplasm] + Tolfenamic Acid M5A [periplasm] → H+ [cytosol] + Tolfenamic Acid M5A [cytosol]

1080. Tolfenamic Acid M5B diffusion extracellular to periplasm (TLF_A_M5Btex)
   Tolfenamic Acid M5B [extracellular space] ⇌ Tolfenamic Acid M5B [periplasm]

1081. Glucuronate transport in via proton symport Tolfenamic Acid M5B, periplasmatic (TLF_A_M5Bt2pp)
   H+ [periplasm] + Tolfenamic Acid M5B [periplasm] → H+ [cytosol] + Tolfenamic Acid M5B [cytosol]

1082. N-(2-Methyl-3-Chloro-5-Hydroxyphenyl)-Anthranilic Acid  diffusion extracellular to periplasm (TLF_A_M5tex)
   N-(2-Methyl-3-Chloro-5-Hydroxyphenyl)-Anthranilic Acid [extracellular space] ⇌ N-(2-Methyl-3-Chloro-5-Hydroxyphenyl)-Anthranilic Acid [periplasm]

1083. Glucuronate transport in via proton symport N-(2-Methyl-3-Chloro-5-Hydroxyphenyl)-Anthranilic Acid, periplasmatic (TLF_A_M5t2pp)
   H+ [periplasm] + N-(2-Methyl-3-Chloro-5-Hydroxyphenyl)-Anthranilic Acid [periplasm] → H+ [cytosol] + N-(2-Methyl-3-Chloro-5-Hydroxyphenyl)-Anthranilic Acid [cytosol]

1084. beta-glucuronidase reaction product export N-(2-Methyl-3-Chloro-5-Hydroxyphenyl)-Anthranilic Acid, periplasmatic (TLF_A_M5tepp)
   N-(2-Methyl-3-Chloro-5-Hydroxyphenyl)-Anthranilic Acid [cytosol] → N-(2-Methyl-3-Chloro-5-Hydroxyphenyl)-Anthranilic Acid [periplasm]

1085. N-(2-Carboxy-3-Chlorophenyl)-Anthranilic Acid  diffusion extracellular to periplasm (TLF_A_M6tex)
   N-(2-Carboxy-3-Chlorophenyl)-Anthranilic Acid [extracellular space] ⇌ N-(2-Carboxy-3-Chlorophenyl)-Anthranilic Acid [periplasm]

1086. Glucuronate transport in via proton symport N-(2-Carboxy-3-Chlorophenyl)-Anthranilic Acid, periplasmatic (TLF_A_M6t2pp)
   H+ [periplasm] + N-(2-Carboxy-3-Chlorophenyl)-Anthranilic Acid [periplasm] → H+ [cytosol] + N-(2-Carboxy-3-Chlorophenyl)-Anthranilic Acid [cytosol]

1087. N-(2-Methyl-3-Chloro-4-Metoxyphenyl)-Anthranilic Acid  diffusion extracellular to periplasm (TLF_A_M9tex)
   N-(2-Methyl-3-Chloro-4-Metoxyphenyl)-Anthranilic Acid [extracellular space] ⇌ N-(2-Methyl-3-Chloro-4-Metoxyphenyl)-Anthranilic Acid [periplasm]

1088. Glucuronate transport in via proton symport N-(2-Methyl-3-Chloro-4-Metoxyphenyl)-Anthranilic Acid, periplasmatic (TLF_A_M9t2pp)
   H+ [periplasm] + N-(2-Methyl-3-Chloro-4-Metoxyphenyl)-Anthranilic Acid [periplasm] → H+ [cytosol] + N-(2-Methyl-3-Chloro-4-Metoxyphenyl)-Anthranilic Acid [cytosol]

1089. beta-glucuronidase reaction product export Tolfenamic Acid, periplasmatic (TLF_Atepp)
   Tolfenamic Acid [cytosol] → Tolfenamic Acid [periplasm]

1090. Tolfenamic Acid diffusion extracellular to periplasm (TLF_Atex)
   Tolfenamic Acid [extracellular space] ⇌ Tolfenamic Acid [periplasm]

1091. Telmisartan Glucuronide diffusion extracellular to periplasm (TLMS_GLCtex)
   Telmisartan Glucuronide [extracellular space] ⇌ Telmisartan Glucuronide [periplasm]

1092. Glucuronate transport in via proton symport Telmisartan Glucuronide, periplasmatic (TLMS_GLCt2pp)
   H+ [periplasm] + Telmisartan Glucuronide [periplasm] → H+ [cytosol] + Telmisartan Glucuronide [cytosol]

1093. beta-glucuronidase reaction product export Telmisartan, periplasmatic (TLMStepp)
   Telmisartan [cytosol] → Telmisartan [periplasm]

1094. Telmisartan diffusion extracellular to periplasm (TLMStex)
   Telmisartan [extracellular space] ⇌ Telmisartan [periplasm]

1095. beta-glucuronidase reaction product export thiomethyl-conjugate-acetaminophen, periplasmatic (TMACMPtepp)
   thiomethyl-conjugate-acetaminophen [cytosol] → thiomethyl-conjugate-acetaminophen [periplasm]

1096. thiomethyl-conjugate-acetaminophen diffusion extracellular to periplasm (TMACMPtex)
   thiomethyl-conjugate-acetaminophen [extracellular space] ⇌ thiomethyl-conjugate-acetaminophen [periplasm]

1097. Trimethylamine N-oxide diffusion extracellular to periplasm (TMAOtex)
   Trimethylamine N-oxide [extracellular space] ⇌ Trimethylamine N-oxide [periplasm]

1098. trimethylamine diffusion extracellular to periplasm (TMAtex)
   trimethylamine [extracellular space] ⇌ trimethylamine [periplasm]

1099. Tolcapone N-Acetyl Amino Glucuronide diffusion extracellular to periplasm (TOLCP_AC_GLCtex)
   Tolcapone N-Acetyl Amino Glucuronide [extracellular space] ⇌ Tolcapone N-Acetyl Amino Glucuronide [periplasm]

1100. Glucuronate transport in via proton symport Tolcapone N-Acetyl Amino Glucuronide, periplasmatic (TOLCP_AC_GLCt2pp)
   H+ [periplasm] + Tolcapone N-Acetyl Amino Glucuronide [periplasm] → H+ [cytosol] + Tolcapone N-Acetyl Amino Glucuronide [cytosol]

1101. beta-glucuronidase reaction product export Tolcapone N-Acetyl Amino Metabolite, periplasmatic (TOLCP_ACtepp)
   Tolcapone N-Acetyl Amino Metabolite [cytosol] → Tolcapone N-Acetyl Amino Metabolite [periplasm]

1102. Tolcapone N-Acetyl Amino Metabolite diffusion extracellular to periplasm (TOLCP_ACtex)
   Tolcapone N-Acetyl Amino Metabolite [extracellular space] ⇌ Tolcapone N-Acetyl Amino Metabolite [periplasm]

1103. Tolcapone Amine Glucuronide diffusion extracellular to periplasm (TOLCP_AM_GLCtex)
   Tolcapone Amine Glucuronide [extracellular space] ⇌ Tolcapone Amine Glucuronide [periplasm]

1104. Glucuronate transport in via proton symport Tolcapone Amine Glucuronide, periplasmatic (TOLCP_AM_GLCt2pp)
   H+ [periplasm] + Tolcapone Amine Glucuronide [periplasm] → H+ [cytosol] + Tolcapone Amine Glucuronide [cytosol]

1105. beta-glucuronidase reaction product export Tolcapone Amine Derivative, periplasmatic (TOLCP_AMtepp)
   Tolcapone Amine Derivative [cytosol] → Tolcapone Amine Derivative [periplasm]

1106. Tolcapone Amine Derivative diffusion extracellular to periplasm (TOLCP_AMtex)
   Tolcapone Amine Derivative [extracellular space] ⇌ Tolcapone Amine Derivative [periplasm]

1107. Tolcapone 3-Beta-D-Glucuronide diffusion extracellular to periplasm (TOLCP_GLCtex)
   Tolcapone 3-Beta-D-Glucuronide [extracellular space] ⇌ Tolcapone 3-Beta-D-Glucuronide [periplasm]

1108. Glucuronate transport in via proton symport Tolcapone 3-Beta-D-Glucuronide, periplasmatic (TOLCP_GLCt2pp)
   H+ [periplasm] + Tolcapone 3-Beta-D-Glucuronide [periplasm] → H+ [cytosol] + Tolcapone 3-Beta-D-Glucuronide [cytosol]

1109. beta-glucuronidase reaction product export Tolcapone?Ñ?è, periplasmatic (TOLCPtepp)
   Tolcapone [cytosol] → Tolcapone [periplasm]

1110. Tolcapone?Ñ?è diffusion extracellular to periplasm (TOLCPtex)
   Tolcapone [extracellular space] ⇌ Tolcapone [periplasm]

1111. beta-glucuronidase reaction product export Tempol Hydroxylamine, periplasmatic (TPNOHtepp)
   Tempol Hydroxylamine [cytosol] → Tempol Hydroxylamine [periplasm]

1112. Tempol Hydroxylamine diffusion extracellular to periplasm (TPNOHtex)
   Tempol Hydroxylamine [extracellular space] ⇌ Tempol Hydroxylamine [periplasm]

1113. Tempol 1-O-Glucuronide And 4-O-Glucoside diffusion extracellular to periplasm (TPNO_1GLC_4Gtex)
   Tempol 1-O-Glucuronide And 4-O-Glucoside [extracellular space] ⇌ Tempol 1-O-Glucuronide And 4-O-Glucoside [periplasm]

1114. Glucuronate transport in via proton symport Tempol 1-O-Glucuronide And 4-O-Glucoside, periplasmatic (TPNO_1GLC_4Gt2pp)
   H+ [periplasm] + Tempol 1-O-Glucuronide And 4-O-Glucoside [periplasm] → H+ [cytosol] + Tempol 1-O-Glucuronide And 4-O-Glucoside [cytosol]

1115. Tempol 4-O-Glucuronide diffusion extracellular to periplasm (TPNO_4GLCtex)
   Tempol 4-O-Glucuronide [extracellular space] ⇌ Tempol 4-O-Glucuronide [periplasm]

1116. Glucuronate transport in via proton symport Tempol 4-O-Glucuronide, periplasmatic (TPNO_4GLCt2pp)
   H+ [periplasm] + Tempol 4-O-Glucuronide [periplasm] → H+ [cytosol] + Tempol 4-O-Glucuronide [cytosol]

1117. beta-glucuronidase reaction product export Tempol 4-O-Glucoside, periplasmatic (TPNO_4Gtepp)
   Tempol 4-O-Glucoside [cytosol] → Tempol 4-O-Glucoside [periplasm]

1118. Tempol 4-O-Glucoside diffusion extracellular to periplasm (TPNO_4Gtex)
   Tempol 4-O-Glucoside [extracellular space] ⇌ Tempol 4-O-Glucoside [periplasm]

1119. Trehalose diffusion extracellular to periplasm (TREtex)
   Trehalose [extracellular space] ⇌ Trehalose [periplasm]

1120. trehalose transport via PEP:Pyr PTS, periplasmatic (TREptspp), EC 2.7.1.69
   Phosphoenolpyruvate [cytosol] + Trehalose [periplasm] → Pyruvate [cytosol] + alpha,alpha-Trehalose 6-phosphate [cytosol]

1121. L-tryptophan diffusion extracellular to periplasm (TRP_Ltex)
   L-tryptophan [extracellular space] ⇌ L-tryptophan [periplasm]

1122. L-tryptophan reversible transport via proton symport, periplasmatic (TRPt2rpp)
   H+ [periplasm] + L-tryptophan [periplasm] ⇌ H+ [cytosol] + L-tryptophan [cytosol]

1123. thiomethyl-sulphoxide-acetaminophen-glucuronide diffusion extracellular to periplasm (TSACMGLUCtex)
   thiomethyl-sulphoxide-acetaminophen-glucuronide [extracellular space] ⇌ thiomethyl-sulphoxide-acetaminophen-glucuronide [periplasm]

1124. Glucuronate transport in via proton symport thiomethyl-sulphoxide-acetaminophen-glucuronide, periplasmatic (TSACMGLUCt2pp)
   H+ [periplasm] + thiomethyl-sulphoxide-acetaminophen-glucuronide [periplasm] → H+ [cytosol] + thiomethyl-sulphoxide-acetaminophen-glucuronide [cytosol]

1125. thiosulfate(2-) diffusion extracellular to periplasm (TSULtex)
   thiosulfate(2-) [extracellular space] ⇌ thiosulfate(2-) [periplasm]

1126. thiosulfate transport via ABC system, periplasmatic (TSULabcpp), EC 3.6.3.25
   ATP [cytosol] + H2O [cytosol] + thiosulfate(2-) [periplasm] → ADP [cytosol] + H+ [cytosol] + phosphate [cytosol] + thiosulfate(2-) [cytosol]

1127. tetradecanoate (n-C14:0) diffusion extracellular to periplasm (TTDCAtex)
   tetradecanoate (n-C14:0) [extracellular space] ⇌ tetradecanoate (n-C14:0) [periplasm]

1128. Tetradecanoate transport via proton symport, periplasmatic (TTDCAt2pp)
   H+ [periplasm] + tetradecanoate (n-C14:0) [periplasm] → H+ [cytosol] + tetradecanoate (n-C14:0) [cytosol]

1129. L-tyrosine diffusion extracellular to periplasm (TYR_Ltex)
   L-tyrosine [extracellular space] ⇌ L-tyrosine [periplasm]

1130. L-tyrosine reversible transport via proton symport, periplasmatic (TYRt2rpp)
   H+ [periplasm] + L-tyrosine [periplasm] ⇌ H+ [cytosol] + L-tyrosine [cytosol]

1131. uracil diffusion extracellular to periplasm (URAtex)
   uracil [extracellular space] ⇌ uracil [periplasm]

1132. uracil transport in via proton symport, periplasmatic (URAt2pp)
   H+ [periplasm] + uracil [periplasm] → H+ [cytosol] + uracil [cytosol]

1133. Uridine diffusion extracellular to periplasm (URItex)
   Uridine [extracellular space] ⇌ Uridine [periplasm]

1134. Uridine Transport in via Proton Symport Reversible, periplasmatic (URIt2rpp)
   H+ [periplasm] + Uridine [periplasm] ⇌ H+ [cytosol] + Uridine [cytosol]

1135. Uridine Transport in via Sodium Symport, periplasmatic (URIt4pp)
   Sodium [periplasm] + Uridine [periplasm] → Sodium [cytosol] + Uridine [cytosol]

1136. L-valine diffusion extracellular to periplasm (VAL_Ltex)
   L-valine [extracellular space] ⇌ L-valine [periplasm]

1137. L-valine transport via ABC system, periplasmatic (VALabcpp)
   ATP [cytosol] + H2O [cytosol] + L-valine [periplasm] → ADP [cytosol] + H+ [cytosol] + phosphate [cytosol] + L-valine [cytosol]

1138. L-valine reversible transport via proton symport, periplasmatic (VALt2rpp)
   H+ [periplasm] + L-valine [periplasm] ⇌ H+ [cytosol] + L-valine [cytosol]

1139. Xanthine diffusion extracellular to periplasm (XANtex)
   Xanthine [extracellular space] ⇌ Xanthine [periplasm]

1140. xanthine transport in via proton symport, periplasmatic (XANt2pp)
   H+ [periplasm] + Xanthine [periplasm] → H+ [cytosol] + Xanthine [cytosol]

1141. xanthosine diffusion extracellular to periplasm (XTSNtex)
   xanthosine [extracellular space] ⇌ xanthosine [periplasm]

1142. Xanthosine transport via proton symport (periplasm), periplasmatic (XTSNt2rpp)
   H+ [periplasm] + xanthosine [periplasm] ⇌ H+ [cytosol] + xanthosine [cytosol]

1143. aldehydo-D-xylose diffusion extracellular to periplasm (XYL_Dtex)
   aldehydo-D-xylose [extracellular space] ⇌ aldehydo-D-xylose [periplasm]

1144. D-xylose transport via ABC system, periplasmatic (XYLabcpp)
   ATP [cytosol] + H2O [cytosol] + aldehydo-D-xylose [periplasm] → ADP [cytosol] + H+ [cytosol] + phosphate [cytosol] + aldehydo-D-xylose [cytosol]

1145. D-Xylose Reversible Transport, periplasmatic (XYLtpp)
   aldehydo-D-xylose [periplasm] ⇌ aldehydo-D-xylose [cytosol]

1146. Zinc diffusion extracellular to periplasm (ZN2tex)
   Zinc [extracellular space] ⇌ Zinc [periplasm]

1147. zinc transport via ABC system, periplasmatic (ZNabcpp), EC 3.6.3.5
   ATP [cytosol] + H2O [cytosol] + Zinc [periplasm] → ADP [cytosol] + H+ [cytosol] + phosphate [cytosol] + Zinc [cytosol]